One subsystem of Model Exported from COBRA Toolbox (ashi198/GSMM_internship), a genome-scale metabolic model of an organism or community that the file does not name: 18 reactions and 25 genes.

1. acetyl-CoA:acetyl-CoA C-acetyltransferase
   2 Acetyl-CoA <=> CoA + Acetoacetyl-CoA  (unknownCompartment1)
   Genes: WP_102299967.1 or WP_102296568.1 or WP_102278222.1
   Note: Included by getKEGGModelForOrganism (using HMMs)

2. (S)-3-Hydroxybutanoyl-CoA:NAD+ oxidoreductase
   NAD+ + (S)-3-Hydroxybutanoyl-CoA <=> NADH + H+ + Acetoacetyl-CoA  (unknownCompartment1)
   Genes: WP_009848167.1 or WP_198592813.1
   Note: Included by getKEGGModelForOrganism (using HMMs)

3. L-tryptophan indole-lyase (deaminating; pyruvate-forming)
   H2O + L-Tryptophan <=> Ammonia + Pyruvate + Indole  (unknownCompartment1)
   Genes: WP_102297592.1 or WP_099166145.1
   Note: Included by getKEGGModelForOrganism (using HMMs)

4. L-tryptophan decarboxy-lyase
   L-Tryptophan <=> CO2 + Tryptamine  (unknownCompartment1)
   Genes: WP_198592804.1
   Note: Included by getKEGGModelForOrganism (using HMMs)

5. 2-oxoadipate dehydrogenase complex
   NAD+ + CoA + 2-Oxoadipate <=> NADH + CO2 + H+ + Glutaryl-CoA  (unknownCompartment1)
   Genes: WP_017106891.1 or WP_017106130.1
   Note: Included by getKEGGModelForOrganism (using HMMs)

6. Hydorogen-peroxide:hydrogen-peroxide oxidoreductase
   4 Oxygen + 2 3-Hydroxyanthranilate <=> 2 Hydrogen peroxide + 2 H+ + 2 Superoxide + Cinnavalininate  (unknownCompartment1)
   Genes: WP_054541599.1 or WP_198592858.1
   Note: Included by getKEGGModelForOrganism (using HMMs)

7. Indole-3-acetaldehyde:NAD+ oxidoreductase
   H2O + NAD+ + Indole-3-acetaldehyde <=> NADH + H+ + Indole-3-acetate  (unknownCompartment1)
   Genes: WP_102296976.1 or WP_102298609.1 or WP_102300153.1
   Note: Included by getKEGGModelForOrganism (using HMMs)

8. 3-Indoleacetonitrile aminohydrolase
   2 H2O + 3-Indoleacetonitrile <=> Ammonia + Indole-3-acetate  (unknownCompartment1)
   Genes: WP_102299954.1 or WP_102298497.1
   Note: Included by getKEGGModelForOrganism (using HMMs)

9. Indole-3-acetamide amidohydrolase
   H2O + (Indol-3-yl)acetamide <=> Ammonia + Indole-3-acetate  (unknownCompartment1)
   Genes: WP_102296710.1
   Note: Included by getKEGGModelForOrganism (using HMMs)

10. indole-3-pyruvate,NADPH:oxygen oxidoreductase (1-hydroxylating, decarboxylating)
   NADPH + Oxygen + H+ + Indolepyruvate <=> H2O + NADP+ + CO2 + Indole-3-acetate  (unknownCompartment1)
   Genes: WP_102300314.1
   Note: Included by getKEGGModelForOrganism (using HMMs)

11. 5-Hydroxy-L-tryptophan decarboxy-lyase
   5-Hydroxy-L-tryptophan <=> CO2 + Serotonin  (unknownCompartment1)
   Genes: WP_198592804.1
   Note: Included by getKEGGModelForOrganism (using HMMs)

12. (S)-3-hydroxybutanoyl-CoA hydro-lyase
   (S)-3-Hydroxybutanoyl-CoA <=> H2O + Crotonoyl-CoA  (unknownCompartment1)
   Genes: WP_009848167.1 or WP_198592813.1 or WP_010439547.1 or WP_102297522.1
   Note: Included by getKEGGModelForOrganism (using HMMs)

13. melatonin,NADPH---hemoprotein reductase:oxygen oxidoreductase
   Oxygen + Melatonin + [Reduced NADPH---hemoprotein reductase] => H2O + [Oxidized NADPH---hemoprotein reductase] + 6-Hydroxymelatonin  (unknownCompartment1)
   Genes: WP_102300388.1
   Note: Included by getKEGGModelForOrganism (using HMMs)

14. 2-Aminomuconate semialdehyde:NAD+ 6-oxidoreductase
   H2O + NAD+ + 2-Aminomuconate semialdehyde <=> NADH + H+ + 2-Aminomuconate  (unknownCompartment1)
   Genes: WP_102296976.1 or WP_102298609.1 or WP_102300153.1
   Note: Included by getKEGGModelForOrganism (using HMMs)

15. 2-aminomuconate aminohydrolase
   H2O + 2-Aminomuconate <=> Ammonia + gamma-Oxalocrotonate  (unknownCompartment1)
   Genes: WP_102299988.1 or WP_102299172.1
   Note: Included by getKEGGModelForOrganism (using HMMs)

16. 5-Hydroxyindoleacetaldehyde:NAD+ oxidoreductase
   H2O + NAD+ + 5-Hydroxyindoleacetaldehyde <=> NADH + H+ + 5-Hydroxyindoleacetate  (unknownCompartment1)
   Genes: WP_102296976.1 or WP_102298609.1 or WP_102300153.1
   Note: Included by getKEGGModelForOrganism (using HMMs)

17. 5-Hydroxykynurenamine decarboxy-lyase
   CO2 + 5-Hydroxykynurenamine <=> 5-Hydroxykynurenine  (unknownCompartment1)
   Genes: WP_198592804.1
   Note: Included by getKEGGModelForOrganism (using HMMs)

18. (R)-(indol-3-yl)lactate:NAD+ oxidoreductase
   NAD+ + (R)-(Indol-3-yl)lactate <=> NADH + H+ + Indolepyruvate  (unknownCompartment1)
   Genes: WP_017081793.1
   Note: Included by getKEGGModelForOrganism (using HMMs)

Genes: WP_102299967.1, WP_102296568.1, WP_102278222.1, WP_102297592.1, WP_099166145.1, WP_198592804.1, WP_017106891.1, WP_017106130.1, WP_009848167.1, WP_198592813.1, WP_054541599.1, WP_198592858.1, WP_102296976.1, WP_102298609.1, WP_102300153.1, WP_010439547.1, WP_102297522.1, WP_102299954.1, WP_102298497.1, WP_102296710.1, WP_102300388.1, WP_102299988.1, WP_102299172.1, WP_102300314.1, WP_017081793.1

Subsystem: Tryptophan metabolism